A KEGG organism pathway
Organism: Rhodococcus sp. P1Y (Prokaryotes > Bacteria > Actinomycetota > Rhodococcus)
The steps and any description are KEGG's general ones. This genome's genes are matched to them by orthology.

[Reaction sequence 1]
1. D-Galactose <=> alpha-D-Galactose (R10619, EC 5.1.3.3). Catalysed by aldose 1-epimerase: D8W71_09970.
2. alpha-D-Galactose => alpha-D-Galactose 1-phosphate. ATP + alpha-D-Galactose <=> ADP + alpha-D-Galactose 1-phosphate (R01092, EC 2.7.1.6). Catalysed by galactokinase: D8W71_22560.
3. alpha-D-Galactose 1-phosphate + UDP-glucose <=> UDP-alpha-D-galactose + D-Glucose 1-phosphate. UDP-glucose + alpha-D-Galactose 1-phosphate <=> D-Glucose 1-phosphate + UDP-alpha-D-galactose (R00955, EC 2.7.7.12). Catalysed by UDPglucose--hexose-1-phosphate uridylyltransferase: galT (D8W71_22565).
4. UDP-alpha-D-galactose <=> UDP-glucose. UDP-glucose <=> UDP-alpha-D-galactose (R00291, EC 5.1.3.2). Catalysed by UDP-glucose 4-epimerase: galE (D8W71_15885), D8W71_25245.

[Further reactions]
  UDP-alpha-D-galactose <=> UDP-alpha-D-galactofuranose (R00505, EC 5.4.99.9). Catalysed by UDP-galactopyranose mutase: glf (D8W71_02595).
  D-Tagatose 6-phosphate <=> D-Tagatose 1,6-bisphosphate. D-Tagatose 6-phosphate + ATP <=> D-Tagatose 1,6-bisphosphate + ADP (R03236, EC 2.7.1.11). Catalysed by ATP-dependent phosphofructokinase / diphosphate-dependent phosphofructokinase: D8W71_14675.
  D-Tagatose 1,6-bisphosphate <=> Glycerone phosphate + D-Glyceraldehyde 3-phosphate (R01069, EC 4.1.2.40). Catalysed by tagatose 1,6-diphosphate aldolase: D8W71_21760.
  D-Galactose <=> D-Tagatose (R13545, EC 5.3.1.4). Catalysed by L-arabinose isomerase: D8W71_05485.
  alpha-D-Glucose <=> alpha-D-Glucose 6-phosphate. ATP + alpha-D-Glucose <=> ADP + alpha-D-Glucose 6-phosphate (R01786, EC 2.7.1.2). Catalysed by glucokinase: D8W71_05895, D8W71_18860.
  Sucrose => D-Glucose + D-Fructose. Sucrose + H2O <=> D-Fructose + D-Glucose (R00801, EC 3.2.1.20). Catalysed by alpha-glucosidase: D8W71_20125.
  D-Glucose 1-phosphate <=> UDP-glucose. UTP + D-Glucose 1-phosphate <=> Diphosphate + UDP-glucose (R00289, EC 2.7.7.9). Catalysed by UTP--glucose-1-phosphate uridylyltransferase: D8W71_10825.
  D-Glucose 1-phosphate <=> alpha-D-Glucose 6-phosphate (R00959, EC 5.4.2.2). Catalysed by phosphoglucomutase: D8W71_14390.

This pathway is Galactose metabolism - Rhodococcus sp. P1Y.
KEGG pathway rhop00052
Class: Metabolism > Carbohydrate metabolism

[Modules complete in this genome]
  Galactose degradation, Leloir pathway, galactose => alpha-D-glucose-1P (M00632)
  UDP-Gal biosynthesis, Gal => UDP-Gal (M00554)
  UDP-Galf biosynthesis, UDP-Glc => UDP-Galf (M01004)
